AGORA2 Enterococcus faecalis TX0109: Alanine and aspartate metabolism
Organism: Enterococcus faecalis TX0109
8 reactions and 10 genes.

- N(omega)-(L-Arginino)succinate <-> L-arginine + Fumarate in the cytosol. Argininosuccinate Lyase (EC 4.3.2.1), encoded by 749502.3.1123_25.peg.
- N-acetyl-L-aspartate(2-) + Water -> Acetate + L-aspartate in the cytosol. N-Acetyl-L-Aspartate Amidohydrolase (EC 3.5.1.15), encoded by HMPREF9505_RS11940.
- L-aspartate + proton <-> L-alanine + Carbon dioxide in the cytosol. L-aspartate 4-carboxy-lyase (L-alanine-forming) (EC 4.1.1.12), encoded by 749502.3.392.peg.
- L-alanine + glyoxylate -> Glycine + Pyruvate in the cytosol. Alanine glyoxylate aminotransferase (irreversible) (EC 2.6.1.44), encoded by HMPREF9505_RS07335 and HMPREF9505_RS07335.
- L-alanine <-> D-alanine in the cytosol. Alanine Racemase (EC 5.1.1.1), encoded by 749502.3.180.peg.
- 2 D-alanine + ATP -> ADP + D-Alanyl-D-alanine + proton + hydrogenphosphate in the cytosol. D-alanine--D-alanine ligase (EC 6.3.2.4), no gene assigned.
- 2-Oxoglutarate + L-aspartate <-> L-glutamate + Oxaloacetate in the cytosol. Aspartate Transaminase (EC 2.6.1.1), encoded by 749502.3.1113.peg or 749502.3.218.peg or 749502.3.539.peg or 749502.3.830.peg.
- L-asparagine + Water -> L-aspartate + Ammonium in the cytosol. L-Asparagine Amidohydrolase / Cyanoamino Acid Metabolism / Nitrogen Metabolism Ec:3.5.1.1 Ec:3.5.1.38, encoded by 749502.3.1773_15.peg.

Genes: HMPREF9505_RS07335, 749502.3.180.peg, 749502.3.1123_25.peg, 749502.3.392.peg, 749502.3.1113.peg, 749502.3.218.peg, 749502.3.539.peg, 749502.3.830.peg, HMPREF9505_RS11940, 749502.3.1773_15.peg